One subsystem of Phenylobacterium-zucineum (paromita98/RECONSTRUCTION-OF-GENOME-SCALE-METABOLIC-MODEL), a genome-scale metabolic model of Phenylobacterium zucineum: 6 reactions and 1 gene.

1. violaxanthin-neoxanthin isomerase (epoxide-opening), EC 5.3.99.9
   Violaxanthin <-> Neoxanthin  (cytosol)

2. violaxanthin-neoxanthin isomerase (epoxide-opening), EC 5.3.99.9
   9'-cis-Neoxanthin <-> 9-cis-Violaxanthin  (cytosol)

3. 9-cis-Violaxanthin:9-cis-epoxycarotenoid dioxygenase, EC 1.13.11.51
   O2 + 9-cis-Violaxanthin -> Xanthoxin + C25-Epoxy-apo-aldehyde  (cytosol)
   Genes: NC_011144_1_829294_830661

4. xanthoxin:NAD+ oxidoreductase, EC 1.1.1.288
   NAD + Xanthoxin <-> H+ + NADH + Abscisic aldehyde  (cytosol)

5. abscisic-aldehyde:oxygen oxidoreductase, EC 1.2.3.14
   H2O + O2 + Abscisic aldehyde -> H+ + H2O2 + (-)-ABA  (cytosol)

6. 9'-cis-Neoxanthin:9-cis-epoxycarotenoid dioxygenase, EC 1.13.11.51
   O2 + 9'-cis-Neoxanthin -> Xanthoxin + C25-Allenic-apo-aldehyde  (cytosol)
   Genes: NC_011144_1_829294_830661

Subsystem: abscisic acid biosynthesis